One subsystem of AGORA 1.03 Micrococcus luteus NCTC 2665, a genome-scale metabolic model of Micrococcus luteus NCTC 2665: 4 reactions and 4 genes.

1. Adenine Phosphoribosyltransferase, EC 2.4.2.7, 2.4.2.8
   Adenine + 5-Phospho-alpha-D-ribose 1-diphosphate → AMP + Diphosphate  (cytosol)
   Genes: g.1629.peg.616

2. Guanine Phosphoribosyltransferase, EC 2.4.2.22, 2.4.2.7, 2.4.2.8
   Guanine + 5-Phospho-alpha-D-ribose 1-diphosphate → GMP + Diphosphate  (cytosol)
   Genes: g.1629.peg.120

3. Hypoxanthine Phosphoribosyltransferase (Hypoxanthine), EC 2.4.2.8
   Hypoxanthine + 5-Phospho-alpha-D-ribose 1-diphosphate → IMP + Diphosphate  (cytosol)
   Genes: g.1629.peg.120

4. uracil phosphoribosyltransferase, EC 2.4.2.9
   5-Phospho-alpha-D-ribose 1-diphosphate + uracil → Diphosphate + UMP  (cytosol)
   Genes: (g.1629.peg.24 or g.1629.peg.1210) and g.1629.peg.24

Genes: g.1629.peg.616, g.1629.peg.120, g.1629.peg.24, g.1629.peg.1210

Subsystem: Nucleotide salvage pathway